Pantothenate and CoA biosynthesis in Aggregatibacter actinomycetemcomitans
Subsystem of 714.700 (emmamglass/ProbioticsAndWomensHealth), a genome-scale metabolic model of Aggregatibacter actinomycetemcomitans. It holds 12 reactions and 9 genes.
The model file names no subsystems; reactions are grouped by the subsystem or pathway that their identifiers have in BiGG, VMH, KEGG or MetaCyc, so a group may be only a fragment of its pathway.
Gene identifiers with a prefix, such as aao:ANH9381_0682, appear to be sequence matches in KEGG and can belong to other species.

- 2 Pyruvate + H+ -> ALCTT + CO2 in the cytosol. Acetolactate Synthase (EC 2.2.1.6), encoded by aao:ANH9381_0682.
- NADPH + H+ + ALCTT <-> 2,3-Dihydroxy-isovalerate + NADP in the cytosol. 2,3-Dihydroxy-3-Methylbutanoate:Nadp+ Oxidoreductase (Isomerizing) (EC 1.1.1.86), encoded by aaz:ADJ80_04200.
- Pantetheine + ATP <-> Phosphopantetheine + ADP + H+ in the cytosol. ATP:pantothenate 4'-phosphotransferase (EC 2.7.1.33, 2.7.1.34), encoded by aah:CF65_00930.
- Dephospho-CoA + H2O <-> Phosphopantetheine + AMP + 2 H+ in the cytosol. Dephospho-CoA nucleotidohydrolase (EC 3.6.1.9), encoded by aao:ANH9381_0989.
- ATP + Phosphopantetheine -> PPi + Dephospho-CoA in the cytosol. Pantetheine-Phosphate Adenylyltransferase (EC 2.7.7.3), encoded by aao:ANH9381_0700.
- ATP + Dephospho-CoA -> ADP + CoA + H+ in the cytosol. Dephospho-Coa Kinase (EC 2.7.1.24), encoded by aat:D11S_2074 or apag:EIA51_08545.
- N-Pantothenoylcysteine + ATP <-> (R)-4'-Phosphopantothenoyl-L-cysteine + ADP + H+ in the cytosol. ATP:pantothenate 4'-phosphotransferase (EC 2.7.1.33), encoded by aah:CF65_00930.
- (R)-4'-Phosphopantothenoyl-L-cysteine + H+ -> CO2 + Phosphopantetheine in the cytosol. N-[(R)-4'-Phosphopantothenoyl]-L-cysteine carboxy-lyase (EC 4.1.1.36), encoded by aao:ANH9381_0757.
- apo-ACP + CoA <-> Adenosine 3-5-bisphosphate + ACP in the cytosol. CoA:apo-[acyl-carrier-protein] pantetheinephosphotransferase (EC 2.7.8.-, 2.7.8.7), encoded by aao:ANH9381_1865.
- PAN [extracellular] + H2O [cytosol] + ATP [cytosol] -> ADP [cytosol] + Phosphate [cytosol] + H+ [cytosol] + PAN [cytosol]. ATP:pantothenate 4-phosphotransferase, no gene assigned.
- PAN + ATP <-> 4-phosphopantothenate + ADP + H+ in the cytosol. ATP:pantothenate 4'-phosphotransferase (EC 2.7.1.33), encoded by aah:CF65_00930.
- 4-phosphopantothenate + CTP + L-Cysteine -> PPi + CMP + 2 H+ + (R)-4'-Phosphopantothenoyl-L-cysteine in the cytosol. (R)-4'-Phosphopantothenate:L-Cysteine Ligase (EC 6.3.2.5), encoded by aao:ANH9381_0757.

Genes: aao:ANH9381_0682, aao:ANH9381_0989, aat:D11S_2074, apag:EIA51_08545, aah:CF65_00930, aao:ANH9381_0700, aao:ANH9381_0757, aao:ANH9381_1865, aaz:ADJ80_04200